Lipopolysaccharide biosynthesis in Nocardia brasiliensis
Subsystem of 37326.9 (emmamglass/ProbioticsAndWomensHealth), a genome-scale metabolic model of Nocardia brasiliensis. It holds 8 reactions and 7 genes.
The model file names no subsystems; reactions are grouped by the subsystem or pathway that their identifiers have in BiGG, VMH, KEGG or MetaCyc, so a group may be only a fragment of its pathway.
The model names genes by KEGG entries, such as dbr:Deba_0356. These are probably homologs, not this organism's own genes.

reaction | equation | compartment | EC | gene rule | PMID
(R)-3-Hydroxytetradecanoly-[Acyl-Carrier-Protein]:Udp-N-Acetyl-Glucosamine 3-O-(3-Hydroxytetradecanoyl)Transferase | UDP-N-acetylglucosamine + H+ + HMA ⇌ UDP-3-O-(beta-hydroxymyristoyl)-N-acetylglucosamine + ACP | cytosol | 2.3.1.129 | dbr:Deba_0356 | -
LpxC deacetylase | H2O + UDP-3-O-(beta-hydroxymyristoyl)-N-acetylglucosamine ⇌ UDP-3-O-(beta-hydroxymyristoyl)-D-glucosamine + Acetate | cytosol | 3.5.1.108 | ote:Oter_4016 | -
LAUROYLACYLTRAN-RXN | kdo2-lipid iva + Dodecanoyl-ACP ⇌ Lauroyl-KDO2-lipid IV(A) + ACP | cytosol | 2.3.1.-, 2.3.1.241 | glo:Glov_2207 | -
Udp-2,3-Bis(3-Hydroxytetradecanoyl)Glucosamine:2,3-Bis-(3-Hydroxytetradecanoyl)-Alpha-D-Glucosaminyl-1-Phosphate 2,3-Bis(3-Hydroxytetradecanoyl)-Glucosaminyltransferase | UDP-2,3-bis(3-hydroxytetradecanoyl)glucosamine + Lipid X ⇌ Lipid A disaccharide + UDP | cytosol | 2.4.1.182 | bacc:BRDCF_p905 | -
Lipid-A 4'-Kinase | Lipid A disaccharide + ATP ⇌ ADP + H+ + Lipid IV(A) | cytosol | 2.7.1.130 | vei:Veis_4893 | -
D-glycero-D-manno-hepose 1-phosphate adenyltransferase | D-Glycero-D-manno-heptose1-phosphate + ATP → ADP-D-glycero-D-manno-heptose + PPi | cytosol | 2.7.7.70 | mpa:MAP_3252 | -
D-glycero-D-manno-heptose 7-phosphate kinase | D-Glycero-D-manno-heptose7-phosphate + ATP ⇌ D-Glycero-D-manno-heptose1-7-bisphosphate + ADP + H+ | cytosol | 2.7.1.167 | mpa:MAP_3252 | -
3-Deoxy-Manno-Octulosonate-8-Phosphatase | 3-Deoxy-D-manno-octulosonate8-phosphate + H2O → KDO + Phosphate | cytosol | 3.1.3.45 | theh:G7079_04385 | -